Novobiocin biosynthesis in Sulfolobus acidocaldarius Ron12/I
Subsystem of Path2Models BMID000000142769, a genome-scale metabolic model of Sulfolobus acidocaldarius Ron12/I. It holds 2 reactions and 4 genes.
The model assigns no subsystems; reactions are grouped by the KEGG pathway of their KEGG reaction, so a group may be only a fragment of its pathway. Arrows are two-way because the pipeline did not curate directions.

- 2-oxoglutarate + L-tyrosine zwitterion <=> 3-(4-hydroxyphenyl)pyruvate + L-glutamate in the intracellular. L-tyrosine:2-oxoglutarate aminotransferase (EC 2.6.1.1, 2.6.1.5, 2.6.1.57, 2.6.1.9), encoded by SACRON12I_RS06835 [SacRon12I_06950] or SACRON12I_RS02200 [SacRon12I_02225] or hisC [SacRon12I_07645].
- prephenate + NAD(+) <=> NADH(2-) + CO(2) + 3-(4-hydroxyphenyl)pyruvate in the intracellular. Prephenate:NAD+ oxidoreductase(decarboxylating) (EC 1.3.1.12, 1.3.1.43, 1.3.1.52), encoded by SACRON12I_RS00875 [SacRon12I_00870].

Genes: SACRON12I_RS06835, SACRON12I_RS02200, hisC, SACRON12I_RS00875